One subsystem of KBase model GCF_000185905.1, a genome-scale metabolic model of Mesorhizobium ciceri biovar biserrulae WSM1271: 23 reactions and 28 genes.
The model file names no subsystems; reactions are grouped by the subsystem or pathway that their identifiers have in BiGG, VMH, KEGG or MetaCyc, so a group may be only a fragment of its pathway.

1. (2S,3S)-3-hydroxy-2-methylbutanoyl-CoA:NAD+ oxidoreductase, EC 1.1.1.178, 1.1.1.35
   NAD + 2-methyl-3-hydroxy-butyryl-CoA <-> NADH + H+ + 2-Methylacetoacetyl-CoA  (cytosol)
   Genes: Mesci_1071 and Mesci_6001 and Mesci_0424 and Mesci_3200
   KEGG R04203

2. acetyl-CoA:propanoyl-CoA 2-C-acetyltransferase, EC 2.3.1.16, 2.3.1.9
   Acetyl-CoA + Propionyl-CoA <-> CoA + 2-Methylacetoacetyl-CoA  (cytosol)
   Genes: Mesci_4919 and Mesci_6002
   KEGG R00927

3. 2-methylpropanoyl-CoA:enzyme N6-(dihydrolipoyl)lysine S-(2-methylpropanoyl)transferase, EC 2.3.1.168
   Dihydrolipoamide + Isobutyryl-CoA <-> CoA + S-(2-Methylpropionyl)-dihydrolipoamide  (cytosol)
   Genes: Mesci_0883
   KEGG R02662

4. rxn07431, EC 1.2.4.4
   Lipoamide + 2-Methyl-1-hydroxypropyl-TPP <-> TPP + S-(2-Methylpropionyl)-dihydrolipoamide  (cytosol)
   Genes: Mesci_0881 and Mesci_0257 and Mesci_0882
   KEGG R07600

5. rxn07434, EC 1.2.4.4
   TPP + H+ + 3MOP -> CO2 + 2-Methyl-1-hydroxybutyl-TPP  (cytosol)
   Genes: Mesci_0881 and Mesci_0257 and Mesci_0882
   KEGG R07603

6. rxn07435, EC 1.2.4.4
   Lipoamide + 2-Methyl-1-hydroxybutyl-TPP <-> TPP + S-(2-Methylbutanoyl)-dihydrolipoamide-E  (cytosol)
   Genes: Mesci_0881 and Mesci_0257 and Mesci_0882
   KEGG R07604

7. rxn07433, EC 1.2.4.4
   Lipoamide + 3-Methyl-1-hydroxybutyl-TPP <-> TPP + S-(3-Methylbutanoyl)-dihydrolipoamide-E  (cytosol)
   Genes: Mesci_0881 and Mesci_0257 and Mesci_0882
   KEGG R07602

8. rxn07430, EC 1.2.4.4
   TPP + H+ + 3-Methyl-2-oxobutanoate -> CO2 + 2-Methyl-1-hydroxypropyl-TPP  (cytosol)
   Genes: Mesci_0881 and Mesci_0257 and Mesci_0882
   KEGG R07599

9. rxn07432, EC 1.2.4.4
   TPP + H+ + 4MOP -> CO2 + 3-Methyl-1-hydroxybutyl-TPP  (cytosol)
   Genes: Mesci_0881 and Mesci_0257 and Mesci_0882
   KEGG R07601

10. 3-methylbutanoyl-CoA:enzyme N6-(dihydrolipoyl)lysine S-(3-methylbutanoyl)transferase, EC 2.3.1.168
   Dihydrolipoamide + Isovaleryl-CoA <-> CoA + S-(3-Methylbutanoyl)-dihydrolipoamide-E  (cytosol)
   Genes: Mesci_0883
   KEGG R04097

11. (S)-2-methylbutanoyl-CoA:enzyme N6-(dihydrolipoyl)lysine S-(2-methylbutanoyl)transferase, EC 2.3.1.168
   Dihydrolipoamide + 2-Methylbutyryl-CoA <-> CoA + S-(2-Methylbutanoyl)-dihydrolipoamide-E  (cytosol)
   Genes: Mesci_0883
   KEGG R03174

12. L-Isoleucine:2-oxoglutarate aminotransferase, EC 2.6.1.42
   2-Oxoglutarate + L-Isoleucine <-> L-Glutamate + 3MOP  (cytosol)
   Genes: Mesci_2177 and Mesci_3122 and Mesci_4909
   KEGG R02199

13. L-Valine:2-oxoglutarate aminotransferase, EC 2.6.1.42, 2.6.1.6
   2-Oxoglutarate + L-Valine <-> L-Glutamate + 3-Methyl-2-oxobutanoate  (cytosol)
   Genes: Mesci_2177 and Mesci_3122 and Mesci_4909
   KEGG R01214

14. L-Leucine:2-oxoglutarate aminotransferase, EC 2.6.1.42, 2.6.1.6, 2.6.1.67
   2-Oxoglutarate + L-Leucine <-> L-Glutamate + 4MOP  (cytosol)
   Genes: Mesci_2177 and Mesci_3122 and Mesci_4909
   KEGG R01090

15. (S)-3-Hydroxyisobutyryl-CoA hydro-lyase, EC 4.2.1.17
   H2O + Methacrylyl-CoA <-> (S)-3-Hydroxyisobutyryl-CoA  (cytosol)
   Genes: Mesci_6037 or (Mesci_5054 and Mesci_1071 and Mesci_0108 and Mesci_4432)
   KEGG R04224

16. (S)-3-Hydroxyisobutyryl-CoA hydrolase, EC 3.1.2.4
   H2O + (S)-3-Hydroxyisobutyryl-CoA -> CoA + H+ + 3-Hydroxyisobutyrate  (cytosol)
   Genes: Mesci_4486
   KEGG R05064

17. (2S,3S)-3-Hydroxy-2-methylbutanoyl-CoA hydro-liase, EC 4.2.1.17
   2-methyl-3-hydroxy-butyryl-CoA <-> H2O + Tiglyl-CoA  (cytosol)
   Genes: (Mesci_5054 and Mesci_1071 and Mesci_0108 and Mesci_4432) or Mesci_6001
   KEGG R04204

18. Branched-chain acyl-CoA dehydrogenase, EC 1.3.99.12
   FADH2 + Tiglyl-CoA -> FAD + H+ + 2-Methylbutyryl-CoA  (cytosol)
   Genes: Mesci_3403

19. Methylmalonyl-CoA epimerase, EC 5.1.99.1
   L-methylmalonyl-CoA <-> D-methylmalonyl-CoA  (cytosol)
   Genes: Mesci_3301
   KEGG R02765

20. 3-Methylbutanoyl-CoA:(acceptor) 2,3-oxidoreductase, EC 1.3.8.4, 1.3.99.10, 1.3.99.3
   FADH2 + Dimethylacryloyl-CoA -> FAD + H+ + Isovaleryl-CoA  (cytosol)
   Genes: Mesci_4845
   KEGG R04095

21. L-Alanine:3-oxopropanoate aminotransferase, EC 2.6.1.18
   L-Alanine + 3-Oxo-2-methylpropanoate <-> Pyruvate + L-3-Amino-isobutyrate  (cytosol)
   Genes: Mesci_0684 and Mesci_5413 and Mesci_3398 and Mesci_3099
   KEGG R04187

22. (R)-Methylmalonyl-CoA CoA-carbonylmutase, EC 5.4.99.2
   L-methylmalonyl-CoA <-> Succinyl-CoA  (cytosol)
   Genes: Mesci_4914
   KEGG R00833

23. 3-Methylcrotonoyl-CoA:carbon-dioxide ligase (ADP-forming), EC 6.4.1.4
   ATP + H2CO3 + Dimethylacryloyl-CoA <-> ADP + Phosphate + H+ + 3-Methylglutaconyl-CoA  (cytosol)
   Genes: Mesci_4850 or Mesci_4846
   KEGG R04138

Genes: Mesci_0881, Mesci_0257, Mesci_0882, Mesci_4486, Mesci_3403, Mesci_1071, Mesci_6001, Mesci_0424, Mesci_3200, Mesci_0883, Mesci_2177, Mesci_3122, Mesci_4909, Mesci_6037, Mesci_5054, Mesci_0108, Mesci_4432, Mesci_3301, Mesci_4845, Mesci_0684, Mesci_5413, Mesci_3398, Mesci_3099, Mesci_4914, Mesci_4850, Mesci_4846, Mesci_4919, Mesci_6002

Subsystem: Valine, leucine and isoleucine degradation